Metabolic pathways - Corynebacterium xerosis (part 2 of 6)
KEGG pathway cxe01100
Organism: Corynebacterium xerosis (Prokaryotes > Bacteria > Actinomycetota > Corynebacterium)
Genes are placed on KEGG's reference pathway by orthology. The organism may not use every step.
Only part of this genome's gene assignments is listed here.

Heme biosynthesis, bacteria, glutamyl-tRNA => coproporphyrin III => heme (module M00926, complete in this genome)
(8) Coproporphyrin III <=> Fe-coproporphyrin III. Fe-coproporphyrin III + 2 H+ <=> Coproporphyrin III + Fe2+ (R11329, EC 4.99.1.9). Catalysed by protoporphyrin/coproporphyrin ferrochelatase: FOB82_12230.
(9) Fe-coproporphyrin III <=> Heme. Fe-coproporphyrin III + 2 Hydrogen peroxide <=> Heme + 2 CO2 + 4 H2O (R11522, EC 1.3.98.5). Catalysed by hydrogen peroxide-dependent heme synthase: FOB82_11610.

Deoxyribonucleotide biosynthesis, ADP/GDP/CDP/UDP => dATP/dGTP/dCTP/dUTP (module M00053, complete in this genome)
(1) ADP <=> dADP. dADP + Thioredoxin disulfide + H2O <=> Thioredoxin + ADP (R02017, EC 1.17.4.1). Catalysed by ribonucleoside-diphosphate reductase alpha chain: nrdE (FOB82_08380); ribonucleoside-diphosphate reductase beta chain: nrdF (FOB82_08395).
(2) dADP <=> dATP. ATP + dADP <=> ADP + dATP (R01137, EC 2.7.4.6). Catalysed by nucleoside-diphosphate kinase: FOB82_08775.
(3) New starting compound: GDP <=> dGDP. dGDP + Thioredoxin disulfide + H2O <=> GDP + Thioredoxin (R02019, EC 1.17.4.1). Catalysed by ribonucleoside-diphosphate reductase alpha chain: nrdE; ribonucleoside-diphosphate reductase beta chain: nrdF.
(4) dGDP <=> dGTP. ATP + dGDP <=> ADP + dGTP (R01857, EC 2.7.4.6). Catalysed by nucleoside-diphosphate kinase: FOB82_08775.
(5) New starting compound: CDP <=> dCDP. dCDP + Thioredoxin disulfide + H2O <=> Thioredoxin + CDP (R02024, EC 1.17.4.1). Catalysed by ribonucleoside-diphosphate reductase alpha chain: nrdE; ribonucleoside-diphosphate reductase beta chain: nrdF.
(6) dCDP <=> dCTP. ATP + dCDP <=> ADP + dCTP (R02326, EC 2.7.4.6). Catalysed by nucleoside-diphosphate kinase: FOB82_08775.
(7) New starting compound: UDP <=> dUDP. dUDP + Thioredoxin disulfide + H2O <=> Thioredoxin + UDP (R02018, EC 1.17.4.1). Catalysed by ribonucleoside-diphosphate reductase alpha chain: nrdE; ribonucleoside-diphosphate reductase beta chain: nrdF.
(8) dUDP <=> dUTP. ATP + dUDP <=> ADP + dUTP (R02331, EC 2.7.4.6). Catalysed by nucleoside-diphosphate kinase: FOB82_08775.

Siroheme biosynthesis, glutamyl-tRNA => siroheme (module M00846, complete in this genome)
(1) L-Glutamyl-tRNA(Glu) <=> (S)-4-Amino-5-oxopentanoate. Reaction R04109 (FOB82_06930), as in step 1 of module M00926.
(2) (S)-4-Amino-5-oxopentanoate <=> 5-Aminolevulinate. Reaction R02272 (hemL), as in step 2 of module M00926.
(3) 5-Aminolevulinate <=> Porphobilinogen. Reaction R00036 (hemB), as in step 3 of module M00926.
(4) Porphobilinogen <=> Hydroxymethylbilane. Reaction R00084 (hemC), as in step 4 of module M00926.
(5) Hydroxymethylbilane <=> Uroporphyrinogen III. Reaction R03165 (FOB82_06940), as in step 5 of module M00926.
(6) Uroporphyrinogen III <=> Precorrin 2. 2 S-Adenosyl-L-methionine + Uroporphyrinogen III <=> 2 S-Adenosyl-L-homocysteine + Precorrin 2 (R03194, EC 2.1.1.107). Catalysed by uroporphyrin-III C-methyltransferase / precorrin-2 dehydrogenase / sirohydrochlorin ferrochelatase: cobA (FOB82_11015); uroporphyrinogen III methyltransferase / synthase: FOB82_06940.
(7) Precorrin 2 <=> Sirohydrochlorin. Precorrin 2 + NAD+ <=> Sirohydrochlorin + NADH + H+ (R03947, EC 1.3.1.76). Catalysed by uroporphyrin-III C-methyltransferase / precorrin-2 dehydrogenase / sirohydrochlorin ferrochelatase: cobA.
(8) Sirohydrochlorin <=> Siroheme. Siroheme + 2 H+ <=> Fe2+ + Sirohydrochlorin (R02864, EC 4.99.1.4). Catalysed by uroporphyrin-III C-methyltransferase / precorrin-2 dehydrogenase / sirohydrochlorin ferrochelatase: cobA.

Pyrimidine deoxyribonucleotide biosynthesis, UDP => dTTP (module M00938, complete in this genome)
(1) UDP <=> dUDP. Reaction R02018 (nrdE, nrdF), as in step 7 of module M00053.
(2) dUDP <=> dUTP. Reaction R02331 (FOB82_08775), as in step 8 of module M00053.
(3) dUTP <=> dUMP. dUTP + H2O <=> dUMP + Diphosphate (R02100, EC 3.6.1.23). Catalysed by dUTP diphosphatase: FOB82_11550.
(4) dUMP <=> dTMP. dUMP + 5,10-Methylenetetrahydrofolate <=> Dihydrofolate + dTMP (R02101, EC 2.1.1.45). Catalysed by thymidylate synthase: FOB82_07870. Alternatively: 5,10-Methylenetetrahydrofolate + dUMP + NADPH + H+ <=> Tetrahydrofolate + dTMP + NADP+ (R06613, EC 2.1.1.148). Catalysed by thymidylate synthase (FAD): FOB82_11180.
(5) dTMP <=> dTDP. ATP + dTMP <=> ADP + dTDP (R02094, EC 2.7.4.9). Catalysed by dTMP kinase: FOB82_08095.
(6) dTDP <=> dTTP. ATP + dTDP <=> ADP + dTTP (R02093, EC 2.7.4.6). Catalysed by nucleoside-diphosphate kinase: FOB82_08775.

UDP-MurNAc biosynthesis, Fru-6P => UDP-MurNAc (module M00995, complete in this genome)
(1) D-Fructose 6-phosphate <=> D-Glucosamine 6-phosphate. L-Glutamine + D-Fructose 6-phosphate <=> L-Glutamate + D-Glucosamine 6-phosphate (R00768, EC 2.6.1.16). Catalysed by glutamine---fructose-6-phosphate transaminase (isomerizing): glmS (FOB82_07545).
(2) D-Glucosamine 6-phosphate <=> alpha-D-Glucosamine 1-phosphate. alpha-D-Glucosamine 1-phosphate <=> D-Glucosamine 6-phosphate (R02060, EC 5.4.2.10). Catalysed by phosphoglucosamine mutase: FOB82_07520.
(3) alpha-D-Glucosamine 1-phosphate <=> N-Acetyl-alpha-D-glucosamine 1-phosphate. Acetyl-CoA + alpha-D-Glucosamine 1-phosphate <=> CoA + N-Acetyl-alpha-D-glucosamine 1-phosphate (R05332, EC 2.3.1.157). Catalysed by bifunctional UDP-N-acetylglucosamine pyrophosphorylase / glucosamine-1-phosphate N-acetyltransferase: glmU (FOB82_02120).
(4) N-Acetyl-alpha-D-glucosamine 1-phosphate <=> UDP-N-acetyl-alpha-D-glucosamine. UTP + N-Acetyl-alpha-D-glucosamine 1-phosphate <=> Diphosphate + UDP-N-acetyl-alpha-D-glucosamine (R00416, EC 2.7.7.23). Catalysed by bifunctional UDP-N-acetylglucosamine pyrophosphorylase / glucosamine-1-phosphate N-acetyltransferase: glmU.
(5) UDP-N-acetyl-alpha-D-glucosamine <=> UDP-N-acetyl-3-(1-carboxyvinyl)-D-glucosamine. Phosphoenolpyruvate + UDP-N-acetyl-alpha-D-glucosamine <=> UDP-N-acetyl-3-(1-carboxyvinyl)-D-glucosamine + Orthophosphate (R00660, EC 2.5.1.7). Catalysed by UDP-N-acetylglucosamine 1-carboxyvinyltransferase: murA (FOB82_03380).
(6) UDP-N-acetyl-3-(1-carboxyvinyl)-D-glucosamine <=> UDP-N-acetylmuramate. UDP-N-acetylmuramate + NAD+ <=> UDP-N-acetyl-3-(1-carboxyvinyl)-D-glucosamine + NADH + H+ (R03191, EC 1.3.1.98). Catalysed by UDP-N-acetylmuramate dehydrogenase: FOB82_06850. Alternatively: UDP-N-acetylmuramate + NADP+ <=> UDP-N-acetyl-3-(1-carboxyvinyl)-D-glucosamine + NADPH + H+ (R03192, EC 1.3.1.98). Catalysed by UDP-N-acetylmuramate dehydrogenase: FOB82_06850.

Glyoxylate cycle (module M00012, complete in this genome)
(1) Acetyl-CoA + Oxaloacetate <=> Citrate. Reaction R00351 (FOB82_03255), as in step 1 of module M00009.
(2) Citrate <=> cis-Aconitate. Reaction R01325 (acnA), as in step 2 of module M00009.
(3) cis-Aconitate <=> Isocitrate. Reaction R01900 (acnA), as in step 2 of module M00009.
(4) Isocitrate <=> Glyoxylate. Isocitrate <=> Succinate + Glyoxylate (R00479, EC 4.1.3.1). Catalysed by isocitrate/methylisocitrate lyase: aceA (FOB82_06770).
(5) Acetyl-CoA + Glyoxylate <=> (S)-Malate. (S)-Malate + CoA <=> Acetyl-CoA + H2O + Glyoxylate (R00472, EC 2.3.3.9). Catalysed by malate synthase: FOB82_06775.
(6) (S)-Malate <=> Oxaloacetate. Reaction R00342 (FOB82_08755), as in step 10 of module M00009.

Guanine ribonucleotide biosynthesis, IMP => GDP,GTP (module M00050, complete in this genome)
(1) IMP <=> Xanthosine 5'-phosphate. IMP + NAD+ + H2O <=> Xanthosine 5'-phosphate + NADH + H+ (R01130, EC 1.1.1.205). Catalysed by IMP dehydrogenase: guaB (FOB82_07645), FOB82_07650.
(2) Xanthosine 5'-phosphate <=> GMP. ATP + Xanthosine 5'-phosphate + Ammonia <=> AMP + Diphosphate + GMP (R01230, EC 6.3.5.2). Catalysed by GMP synthase (glutamine-hydrolysing): guaA (FOB82_07660), FOB82_08525, FOB82_12185, FOB82_12190. Alternatively: ATP + Xanthosine 5'-phosphate + L-Glutamine + H2O <=> AMP + Diphosphate + GMP + L-Glutamate (R01231, EC 6.3.5.2). Catalysed by GMP synthase (glutamine-hydrolysing): guaA, FOB82_08525, FOB82_12185, FOB82_12190.
(3) GMP <=> GDP. ATP + GMP <=> ADP + GDP (R00332, EC 2.7.4.8). Catalysed by guanylate kinase: FOB82_11955.
(4) GDP <=> GTP. ATP + GDP <=> ADP + GTP (R00330, EC 2.7.4.6). Catalysed by nucleoside-diphosphate kinase: FOB82_08775.

Pyrimidine ribonucleotide biosynthesis, UMP => UDP/UTP,CDP/CTP (module M00052, complete in this genome)
(1) UMP <=> UDP. ATP + UMP <=> ADP + UDP (R00158, EC 2.7.4.22). Catalysed by uridylate kinase: FOB82_10865.
(2) UDP <=> UTP. ATP + UDP <=> ADP + UTP (R00156, EC 2.7.4.6). Catalysed by nucleoside-diphosphate kinase: FOB82_08775.
(3) UTP <=> CTP. ATP + UTP + Ammonia <=> ADP + Orthophosphate + CTP (R00571, EC 6.3.4.2). Catalysed by CTP synthase: FOB82_12885. Alternatively: ATP + UTP + L-Glutamine + H2O <=> ADP + Orthophosphate + CTP + L-Glutamate (R00573, EC 6.3.4.2). Catalysed by CTP synthase: FOB82_12885.
(4) CTP <=> CDP. ATP + CDP <=> ADP + CTP (R00570, EC 2.7.4.6). Catalysed by nucleoside-diphosphate kinase: FOB82_08775.

NAD biosynthesis, aspartate => quinolinate => NAD (module M00115, complete in this genome)
(1) L-Aspartate <=> Iminoaspartate. L-Aspartate + Oxygen <=> Iminoaspartate + Hydrogen peroxide (R00481, EC 1.4.3.16). Catalysed by L-aspartate oxidase: FOB82_00445.
(2) Iminoaspartate <=> Quinolinate. Quinolinate + 2 H2O + Orthophosphate <=> Iminoaspartate + Glycerone phosphate (R04292, EC 2.5.1.72). Catalysed by quinolinate synthase: nadA (FOB82_00450).
(3) Quinolinate <=> Nicotinate D-ribonucleotide. Nicotinate D-ribonucleotide + Diphosphate + CO2 <=> Quinolinate + 5-Phospho-alpha-D-ribose 1-diphosphate (R03348, EC 2.4.2.19). Catalysed by nicotinate-nucleotide pyrophosphorylase (carboxylating): FOB82_00440.
(4) Nicotinate D-ribonucleotide <=> Deamino-NAD+. ATP + Nicotinate D-ribonucleotide <=> Diphosphate + Deamino-NAD+ (R03005, EC 2.7.7.18). Catalysed by nicotinate-nucleotide adenylyltransferase: FOB82_08825.
(5) Deamino-NAD+ <=> NAD+. ATP + Deamino-NAD+ + Ammonia <=> AMP + Diphosphate + NAD+ (R00189, EC 6.3.1.5). Catalysed by NAD+ synthase: nadE (FOB82_08355).

Coenzyme A biosynthesis, pantothenate => CoA (module M00120, complete in this genome)
(1) Pantothenate <=> D-4'-Phosphopantothenate. ATP + Pantothenate <=> ADP + D-4'-Phosphopantothenate (R03018, EC 2.7.1.33). Catalysed by type I pantothenate kinase: FOB82_02010.
(2) D-4'-Phosphopantothenate <=> (R)-4'-Phosphopantothenoyl-L-cysteine. CTP + D-4'-Phosphopantothenate + L-Cysteine <=> CMP + Diphosphate + (R)-4'-Phosphopantothenoyl-L-cysteine (R04231, EC 6.3.2.5). Catalysed by phosphopantothenoylcysteine decarboxylase / phosphopantothenate---cysteine ligase: coaBC (FOB82_11965).
(3) (R)-4'-Phosphopantothenoyl-L-cysteine <=> Pantetheine 4'-phosphate. (R)-4'-Phosphopantothenoyl-L-cysteine <=> Pantetheine 4'-phosphate + CO2 (R03269, EC 4.1.1.36). Catalysed by phosphopantothenoylcysteine decarboxylase / phosphopantothenate---cysteine ligase: coaBC.
(4) Pantetheine 4'-phosphate <=> Dephospho-CoA. ATP + Pantetheine 4'-phosphate <=> Diphosphate + Dephospho-CoA (R03035, EC 2.7.7.3). Catalysed by pantetheine-phosphate adenylyltransferase: coaD (FOB82_10390).
(5) Dephospho-CoA <=> CoA. ATP + Dephospho-CoA <=> ADP + CoA (R00130, EC 2.7.1.24). Catalysed by dephospho-CoA kinase: FOB82_00165.

Biotin biosynthesis, pimeloyl-ACP/CoA => biotin (module M00123, complete in this genome)
(1) Pimeloyl-[acyl-carrier protein] <=> 8-Amino-7-oxononanoate. Pimeloyl-[acyl-carrier protein] + L-Alanine <=> 8-Amino-7-oxononanoate + Acyl-carrier protein + CO2 (R10124, EC 2.3.1.47). Catalysed by 8-amino-7-oxononanoate synthase: FOB82_00460.
(2) New starting compound: Pimeloyl-CoA <=> 8-Amino-7-oxononanoate. Pimeloyl-CoA + L-Alanine <=> 8-Amino-7-oxononanoate + CoA + CO2 (R03210, EC 2.3.1.47). Catalysed by 8-amino-7-oxononanoate synthase: FOB82_00460.
(3) 8-Amino-7-oxononanoate <=> 7,8-Diaminononanoate. S-Adenosyl-L-methionine + 8-Amino-7-oxononanoate <=> S-Adenosyl-4-methylthio-2-oxobutanoate + 7,8-Diaminononanoate (R03231, EC 2.6.1.62). Catalysed by adenosylmethionine---8-amino-7-oxononanoate aminotransferase: FOB82_12820.
(4) 7,8-Diaminononanoate <=> Dethiobiotin. ATP + 7,8-Diaminononanoate + CO2 <=> ADP + Orthophosphate + Dethiobiotin (R03182, EC 6.3.3.3). Catalysed by dethiobiotin synthetase: FOB82_12815, FOB82_12835.
(5) Dethiobiotin <=> Biotin. Dethiobiotin + Sulfur donor + 2 S-Adenosyl-L-methionine + 2 e- + 2 H+ <=> Biotin + 2 L-Methionine + 2 5'-Deoxyadenosine (R01078, EC 2.8.1.6). Catalysed by biotin synthase: bioB (FOB82_00470).

Adenine ribonucleotide biosynthesis, IMP => ADP,ATP (module M00049, complete in this genome)
(1) IMP <=> N6-(1,2-Dicarboxyethyl)-AMP. GTP + IMP + L-Aspartate <=> GDP + Orthophosphate + N6-(1,2-Dicarboxyethyl)-AMP (R01135, EC 6.3.4.4). Catalysed by adenylosuccinate synthase: FOB82_04505.
(2) N6-(1,2-Dicarboxyethyl)-AMP <=> AMP. N6-(1,2-Dicarboxyethyl)-AMP <=> Fumarate + AMP (R01083, EC 4.3.2.2). Catalysed by adenylosuccinate lyase: FOB82_03790.
(3) AMP <=> ADP. ATP + AMP <=> 2 ADP (R00127, EC 2.7.4.3). Catalysed by adenylate kinase: FOB82_07365.
(4) ADP <=> ATP. ATP + NDP <=> ADP + Nucleoside triphosphate (R00331, EC 2.7.4.6). Catalysed by nucleoside-diphosphate kinase: FOB82_08775.

UDP-Glc biosynthesis, Glc => UDP-Glc (module M00549, complete in this genome)
(1) alpha-D-Glucose <=> alpha-D-Glucose 6-phosphate. Reaction R01786 (FOB82_00840), as in step 1 of module M00001. Alternatively: Reaction R02189 (FOB82_11525), as in step 1 of module M00001.
(2) alpha-D-Glucose 6-phosphate <=> D-Glucose 1-phosphate. D-Glucose 1-phosphate <=> alpha-D-Glucose 6-phosphate (R00959, EC 5.4.2.2). Catalysed by phosphoglucomutase: FOB82_08315.
(3) D-Glucose 1-phosphate <=> UDP-glucose. UTP + D-Glucose 1-phosphate <=> Diphosphate + UDP-glucose (R00289, EC 2.7.7.9). Catalysed by UTP--glucose-1-phosphate uridylyltransferase: FOB82_02630.

Glycine cleavage system (module M00621, complete in this genome)
(1) Glycine + Lipoylprotein <=> [Protein]-S8-aminomethyldihydrolipoyllysine + CO2 (R03425, EC 1.4.4.2). Catalysed by glycine cleavage system P protein (glycine dehydrogenase): gcvP (FOB82_05680).
(2) [Protein]-S8-aminomethyldihydrolipoyllysine + Tetrahydrofolate <=> Dihydrolipoylprotein + 5,10-Methylenetetrahydrofolate + Ammonia (R04125, EC 2.1.2.10). Catalysed by glycine cleavage system T protein (aminomethyltransferase): gcvT (FOB82_03180), gcvT (FOB82_05685).
(3) Dihydrolipoylprotein <=> Lipoylprotein. Dihydrolipoylprotein + NAD+ <=> Lipoylprotein + NADH + H+ (R03815, EC 1.8.1.4). Catalysed by dihydrolipoyl dehydrogenase: lpdA.
(4) From the substrate of step 2: Glycine + Tetrahydrofolate <=> Ammonia + 5,10-Methylenetetrahydrofolate. Glycine + Tetrahydrofolate + NAD+ <=> 5,10-Methylenetetrahydrofolate + Ammonia + CO2 + NADH + H+ (R01221, EC 1.4.1.27). Catalysed by glycine cleavage system P protein (glycine dehydrogenase): gcvP; dihydrolipoyl dehydrogenase: lpdA; glycine cleavage system T protein (aminomethyltransferase): gcvT; glycine cleavage system H protein: gcvH (FOB82_05690).

Leucine biosynthesis, 2-oxoisovalerate => 2-oxoisocaproate (module M00432, complete in this genome)
(1) 3-Methyl-2-oxobutanoic acid + Acetyl-CoA <=> alpha-Isopropylmalate. alpha-Isopropylmalate + CoA <=> Acetyl-CoA + 3-Methyl-2-oxobutanoic acid + H2O (R01213, EC 2.3.3.13). Catalysed by 2-isopropylmalate synthase: leuA (FOB82_06430).
(2) alpha-Isopropylmalate => (2R,3S)-3-Isopropylmalate. alpha-Isopropylmalate <=> 2-Isopropylmaleate + H2O (R03968, EC 4.2.1.33). Catalysed by 3-isopropylmalate/(R)-2-methylmalate dehydratase large subunit: leuC (FOB82_10325); 3-isopropylmalate/(R)-2-methylmalate dehydratase small subunit: leuD (FOB82_10330). Then: (2R,3S)-3-Isopropylmalate <=> 2-Isopropylmaleate + H2O (R04001, EC 4.2.1.33). Catalysed by 3-isopropylmalate/(R)-2-methylmalate dehydratase large subunit: leuC; 3-isopropylmalate/(R)-2-methylmalate dehydratase small subunit: leuD.
(3) (2R,3S)-3-Isopropylmalate <=> 4-Methyl-2-oxopentanoate. (2R,3S)-3-Isopropylmalate + NAD+ <=> (2S)-2-Isopropyl-3-oxosuccinate + NADH + H+ (R04426, EC 1.1.1.85). Catalysed by 3-isopropylmalate dehydrogenase: FOB82_10200. Then: 4-Methyl-2-oxopentanoate + CO2 <=> (2S)-2-Isopropyl-3-oxosuccinate (R01652). Non-enzymatic.

dTDP-L-Rha biosynthesis, Glc-1P => dTDP-L-Rha (module M00793, complete in this genome)
(1) D-Glucose 1-phosphate <=> dTDP-glucose. dTTP + D-Glucose 1-phosphate <=> Diphosphate + dTDP-glucose (R02328, EC 2.7.7.24). Catalysed by glucose-1-phosphate thymidylyltransferase: rfbA (FOB82_07010).
(2) dTDP-glucose <=> dTDP-4-oxo-6-deoxy-D-glucose. dTDP-glucose <=> dTDP-4-oxo-6-deoxy-D-glucose + H2O (R06513, EC 4.2.1.46). Catalysed by dTDP-glucose 4,6-dehydratase: rfbB (FOB82_07000).
(3) dTDP-4-oxo-6-deoxy-D-glucose <=> dTDP-4-dehydro-beta-L-rhamnose (R06514, EC 5.1.3.13). Catalysed by dTDP-4-dehydrorhamnose 3,5-epimerase: FOB82_07005.
(4) dTDP-4-dehydro-beta-L-rhamnose <=> dTDP-L-rhamnose. dTDP-L-rhamnose + NADP+ <=> dTDP-4-dehydro-beta-L-rhamnose + NADPH + H+ (R02777, EC 1.1.1.133). Catalysed by dTDP-4-dehydrorhamnose reductase: rfbD (FOB82_08030).

Lipoic acid biosynthesis, plants and bacteria, octanoyl-ACP => dihydrolipoyl-E2/H (module M00881, complete in this genome)
(1) Octanoyl-[acp] <=> [Lipoyl-carrier protein E2]-N6-octanoyl-L-lysine. Octanoyl-[acp] + Lipoyl-carrier protein E2 <=> [Lipoyl-carrier protein E2]-N6-octanoyl-L-lysine + Acyl-carrier protein (R12427, EC 2.3.1.181). Catalysed by lipoyl(octanoyl) transferase: lipB (FOB82_00965).
(2) [Lipoyl-carrier protein E2]-N6-octanoyl-L-lysine <=> Enzyme N6-(dihydrolipoyl)lysine. [Lipoyl-carrier protein E2]-N6-octanoyl-L-lysine + [Fe-S] cluster scaffold protein carrying a [4Fe-4S]2+ cluster + 2 S-Adenosyl-L-methionine + 2 Reduced [2Fe-2S] ferredoxin + 8 H+ <=> Enzyme N6-(dihydrolipoyl)lysine + [Fe-S] cluster scaffold protein + 2 Hydrogen sulfide + 4 Fe2+ + 2 L-Methionine + 2 5'-Deoxyadenosine + 2 Oxidized [2Fe-2S] ferredoxin (R12423, EC 2.8.1.8). Catalysed by lipoyl synthase: lipA (FOB82_00970).
(3) From the substrate of step 1: Octanoyl-[acp] <=> [Glycine cleavage system H]-N6-octanoyl-L-lysine. Octanoyl-[acp] + Glycine cleavage system H <=> [Glycine cleavage system H]-N6-octanoyl-L-lysine + Acyl-carrier protein (R12428, EC 2.3.1.181). Catalysed by lipoyl(octanoyl) transferase: lipB.
(4) [Glycine cleavage system H]-N6-octanoyl-L-lysine <=> Dihydrolipoylprotein. [Glycine cleavage system H]-N6-octanoyl-L-lysine + [Fe-S] cluster scaffold protein carrying a [4Fe-4S]2+ cluster + 2 S-Adenosyl-L-methionine + 2 Reduced [2Fe-2S] ferredoxin + 8 H+ <=> Dihydrolipoylprotein + [Fe-S] cluster scaffold protein + 2 Hydrogen sulfide + 4 Fe2+ + 2 L-Methionine + 2 5'-Deoxyadenosine + 2 Oxidized [2Fe-2S] ferredoxin (R12424, EC 2.8.1.8). Catalysed by lipoyl synthase: lipA.

Mycolic acid biosynthesis, meromycolic acid + alpha-carboxyacyl-CoA + trehalose => TMM => TDM/mAGP/GMM (module M00887, complete in this genome)
(1) Very-long-chain acyl-CoA <=> Very-long-chain alpha-carboxyacyl-CoA. ATP + Very-long-chain acyl-CoA + HCO3- <=> ADP + Orthophosphate + Very-long-chain alpha-carboxyacyl-CoA (R13256, EC 6.4.1.-). Catalysed by acetyl-CoA/propionyl-CoA/long-chain acyl-CoA carboxylase, biotin carboxylase, biotin carboxyl carrier protein: FOB82_02855; propionyl-CoA/long-chain acyl-CoA carboxylase carboxyl transferase subunit: FOB82_02825, FOB82_02830; acyl-CoA carboxylase epsilon subunit: FOB82_02835.
(2) New starting compound: Meromycolic acid <=> Meromycoloyl-[acp Pks13]. Reaction R13274.
(3) Meromycoloyl-[acp Pks13] + Very-long-chain alpha-carboxyacyl-CoA + alpha,alpha-Trehalose <=> Trehalose mycolic-beta-ketoester. Reaction R13275.
(4) Trehalose mycolic-beta-ketoester <=> Trehalose monomycolate. Reaction R13276.
(5) Trehalose monomycolate <=> Trehalose dimycolate. 2 Trehalose monomycolate <=> alpha,alpha-Trehalose + Trehalose dimycolate (R13277, EC 2.3.1.122). Catalysed by diacylglycerol O-acyltransferase / trehalose O-mycolyltransferase / mycolyltransferase Ag85: FOB82_04900.
(6) From the product of step 4: Trehalose monomycolate <=> mAGP. Trehalose monomycolate + AGP <=> alpha,alpha-Trehalose + mAGP (R13278, EC 2.3.1.-). Catalysed by diacylglycerol O-acyltransferase / trehalose O-mycolyltransferase / mycolyltransferase Ag85: FOB82_04900.
(7) From the product of step 4: Trehalose monomycolate + D-Glucose <=> Glucose monomycolate. Trehalose monomycolate + D-Glucose <=> alpha,alpha-Trehalose + Glucose monomycolate (R13280, EC 2.3.1.-). Catalysed by diacylglycerol O-acyltransferase / trehalose O-mycolyltransferase / mycolyltransferase Ag85: FOB82_04900.

Serine biosynthesis, glycerate-3P => serine (module M00020, complete in this genome)
(1) 3-Phospho-D-glycerate <=> 3-Phosphonooxypyruvate. 3-Phospho-D-glycerate + NAD+ <=> 3-Phosphonooxypyruvate + NADH + H+ (R01513, EC 1.1.1.95). Catalysed by D-3-phosphoglycerate dehydrogenase / 2-oxoglutarate reductase: FOB82_10135.
(2) 3-Phosphonooxypyruvate <=> O-Phospho-L-serine. O-Phospho-L-serine + 2-Oxoglutarate <=> 3-Phosphonooxypyruvate + L-Glutamate (R04173, EC 2.6.1.52). Catalysed by phosphoserine aminotransferase: serC (FOB82_03260).
(3) O-Phospho-L-serine <=> L-Serine. O-Phospho-L-serine + H2O <=> L-Serine + Orthophosphate (R00582, EC 3.1.3.3). Catalysed by phosphoserine phosphatase: serB (FOB82_08405).

Proline biosynthesis, glutamate => proline (module M00015, complete in this genome)
(1) L-Glutamate <=> L-Glutamyl 5-phosphate. ATP + L-Glutamate <=> ADP + L-Glutamyl 5-phosphate (R00239, EC 2.7.2.11). Catalysed by glutamate 5-kinase: FOB82_08810.
(2) L-Glutamyl 5-phosphate <=> L-Glutamate 5-semialdehyde. L-Glutamate 5-semialdehyde + Orthophosphate + NADP+ <=> L-Glutamyl 5-phosphate + NADPH + H+ (R03313, EC 1.2.1.41). Catalysed by glutamate-5-semialdehyde dehydrogenase: FOB82_08820.
(3) L-Glutamate 5-semialdehyde <=> (S)-1-Pyrroline-5-carboxylate. L-Glutamate 5-semialdehyde <=> (S)-1-Pyrroline-5-carboxylate + H2O (R03314). Non-enzymatic.
(4) (S)-1-Pyrroline-5-carboxylate <=> L-Proline. L-Proline + NADP+ <=> (S)-1-Pyrroline-5-carboxylate + NADPH + H+ (R01251, EC 1.5.1.2). Catalysed by pyrroline-5-carboxylate reductase: proC (FOB82_06900).

Propanoyl-CoA metabolism, propanoyl-CoA => succinyl-CoA (module M00741, complete in this genome)
(1) Propanoyl-CoA <=> (S)-Methylmalonyl-CoA. ATP + Propanoyl-CoA + HCO3- <=> ADP + Orthophosphate + (S)-Methylmalonyl-CoA (R01859, EC 6.4.1.3). Catalysed by acetyl-CoA/propionyl-CoA/long-chain acyl-CoA carboxylase, biotin carboxylase, biotin carboxyl carrier protein: FOB82_02855; propionyl-CoA/long-chain acyl-CoA carboxylase carboxyl transferase subunit: FOB82_02825, FOB82_02830; acyl-CoA carboxylase epsilon subunit: FOB82_02835.
(2) (S)-Methylmalonyl-CoA <=> (R)-Methylmalonyl-CoA. (R)-Methylmalonyl-CoA <=> (S)-Methylmalonyl-CoA (R02765, EC 5.1.99.1). Catalysed by methylmalonyl-CoA/ethylmalonyl-CoA epimerase: mce (FOB82_09875).
(3) (R)-Methylmalonyl-CoA <=> Succinyl-CoA (R00833, EC 5.4.99.2). Catalysed by methylmalonyl-CoA mutase: FOB82_12270, scpA (FOB82_12275).

Arginine biosynthesis, ornithine => arginine (module M00844, complete in this genome)
(1) Carbamoyl phosphate + L-Ornithine <=> L-Citrulline. Carbamoyl phosphate + L-Ornithine <=> Orthophosphate + L-Citrulline (R01398, EC 2.1.3.3). Catalysed by ornithine carbamoyltransferase: argF (FOB82_00045).
(2) L-Citrulline + L-Aspartate <=> N-(L-Arginino)succinate. ATP + L-Citrulline + L-Aspartate <=> AMP + Diphosphate + N-(L-Arginino)succinate (R01954, EC 6.3.4.5). Catalysed by argininosuccinate synthase: FOB82_00035.
(3) N-(L-Arginino)succinate <=> L-Arginine + Fumarate. N-(L-Arginino)succinate <=> Fumarate + L-Arginine (R01086, EC 4.3.2.1). Catalysed by argininosuccinate lyase: argH (FOB82_00030).

GDP-Man biosynthesis, Fru-6P => GDP-Man (module M01000, complete in this genome)
(1) D-Fructose 6-phosphate <=> D-Mannose 6-phosphate. D-Mannose 6-phosphate <=> D-Fructose 6-phosphate (R00772, EC 5.3.1.8). Catalysed by mannose-6-phosphate isomerase: manA (FOB82_08075).
(2) D-Mannose 6-phosphate <=> D-Mannose 1-phosphate (R01818, EC 5.4.2.8). Catalysed by phosphomannomutase: FOB82_05920, FOB82_08065.
(3) D-Mannose 1-phosphate <=> GDP-mannose. GTP + D-Mannose 1-phosphate <=> Diphosphate + GDP-mannose (R00885, EC 2.7.7.13). Catalysed by mannose-1-phosphate guanylyltransferase: FOB82_08045.

Cysteine biosynthesis, serine => cysteine (module M00021, complete in this genome)
(1) L-Serine <=> O-Acetyl-L-serine. L-Serine + Acetyl-CoA <=> O-Acetyl-L-serine + CoA (R00586, EC 2.3.1.30). Catalysed by serine O-acetyltransferase: cysE (FOB82_03440).
(2) O-Acetyl-L-serine + Hydrogen sulfide <=> L-Cysteine. O-Acetyl-L-serine + Hydrogen sulfide <=> L-Cysteine + Acetate (R00897, EC 2.5.1.47). Catalysed by cysteine synthase: cysK (FOB82_03435).

Phosphate acetyltransferase-acetate kinase pathway, acetyl-CoA => acetate (module M00579, complete in this genome)
(1) Acetyl-CoA <=> Acetyl phosphate. Acetyl-CoA + Orthophosphate <=> CoA + Acetyl phosphate (R00230, EC 2.3.1.8). Catalysed by phosphate acetyltransferase: FOB82_04430.
(2) Acetyl phosphate <=> Acetate. ATP + Acetate <=> ADP + Acetyl phosphate (R00315, EC 2.7.2.1). Catalysed by acetate kinase: FOB82_04425.

UDP-Galf biosynthesis, UDP-Glc => UDP-Galf (module M01004, complete in this genome)
(1) UDP-glucose <=> UDP-alpha-D-galactose (R00291, EC 5.1.3.2). Catalysed by UDP-glucose 4-epimerase: FOB82_06700, galE (FOB82_11455).
(2) UDP-alpha-D-galactose <=> UDP-alpha-D-galactofuranose (R00505, EC 5.4.99.9). Catalysed by UDP-galactopyranose mutase: glf (FOB82_04925).

beta-Oxidation (module M00087, partly present)
(1) Palmitoyl-CoA <=> trans-Hexadec-2-enoyl-CoA. Palmitoyl-CoA + FAD <=> trans-Hexadec-2-enoyl-CoA + FADH2 (R01279, EC 1.3.3.6, 1.3.8.7). Catalysed by acyl-CoA oxidase: FOB82_05775; acyl-CoA dehydrogenase: FOB82_04035, FOB82_08430.
(2) trans-Hexadec-2-enoyl-CoA <=> (S)-3-Hydroxyhexadecanoyl-CoA. (S)-3-Hydroxyhexadecanoyl-CoA <=> trans-Hexadec-2-enoyl-CoA + H2O (R04738, EC 4.2.1.17). Catalysed by enoyl-CoA hydratase: FOB82_03395; 3-hydroxyacyl-CoA dehydrogenase / enoyl-CoA hydratase / 3-hydroxybutyryl-CoA epimerase: FOB82_04785.
(3) (S)-3-Hydroxyhexadecanoyl-CoA <=> 3-Oxopalmitoyl-CoA. (S)-3-Hydroxyhexadecanoyl-CoA + NAD+ <=> 3-Oxopalmitoyl-CoA + NADH + H+ (R04737, EC 1.1.1.35). Catalysed by 3-hydroxyacyl-CoA dehydrogenase / enoyl-CoA hydratase / 3-hydroxybutyryl-CoA epimerase: FOB82_04785.
(4) 3-Oxopalmitoyl-CoA <=> Tetradecanoyl-CoA + Acetyl-CoA. Reaction R03991.
(5) Tetradecanoyl-CoA <=> trans-Tetradec-2-enoyl-CoA. Tetradecanoyl-CoA + FAD <=> trans-Tetradec-2-enoyl-CoA + FADH2 (R03990, EC 1.3.3.6, 1.3.8.7). Catalysed by acyl-CoA oxidase: FOB82_05775; acyl-CoA dehydrogenase: FOB82_04035, FOB82_08430.
(6) trans-Tetradec-2-enoyl-CoA <=> (S)-3-Hydroxytetradecanoyl-CoA. (S)-3-Hydroxytetradecanoyl-CoA <=> trans-Tetradec-2-enoyl-CoA + H2O (R04740, EC 4.2.1.17). Catalysed by enoyl-CoA hydratase: FOB82_03395; 3-hydroxyacyl-CoA dehydrogenase / enoyl-CoA hydratase / 3-hydroxybutyryl-CoA epimerase: FOB82_04785.
(7) (S)-3-Hydroxytetradecanoyl-CoA <=> 3-Oxotetradecanoyl-CoA. (S)-3-Hydroxytetradecanoyl-CoA + NAD+ <=> 3-Oxotetradecanoyl-CoA + NADH (R04739, EC 1.1.1.35). Catalysed by 3-hydroxyacyl-CoA dehydrogenase / enoyl-CoA hydratase / 3-hydroxybutyryl-CoA epimerase: FOB82_04785.
(8) 3-Oxotetradecanoyl-CoA <=> Lauroyl-CoA + Acetyl-CoA. Reaction R03858.
(9) Lauroyl-CoA <=> 2-trans-Dodecenoyl-CoA. Lauroyl-CoA + FAD <=> 2-trans-Dodecenoyl-CoA + FADH2 (R03857, EC 1.3.3.6, 1.3.8.7). Catalysed by acyl-CoA oxidase: FOB82_05775; acyl-CoA dehydrogenase: FOB82_04035, FOB82_08430.
(10) 2-trans-Dodecenoyl-CoA <=> (S)-3-Hydroxydodecanoyl-CoA. (S)-3-Hydroxydodecanoyl-CoA <=> 2-trans-Dodecenoyl-CoA + H2O (R04170, EC 4.2.1.17). Catalysed by enoyl-CoA hydratase: FOB82_03395; 3-hydroxyacyl-CoA dehydrogenase / enoyl-CoA hydratase / 3-hydroxybutyryl-CoA epimerase: FOB82_04785.
(11) (S)-3-Hydroxydodecanoyl-CoA <=> 3-Oxododecanoyl-CoA. (S)-3-Hydroxydodecanoyl-CoA + NAD+ <=> 3-Oxododecanoyl-CoA + NADH + H+ (R04741, EC 1.1.1.35). Catalysed by 3-hydroxyacyl-CoA dehydrogenase / enoyl-CoA hydratase / 3-hydroxybutyryl-CoA epimerase: FOB82_04785.
(12) 3-Oxododecanoyl-CoA <=> Decanoyl-CoA + Acetyl-CoA. Reaction R04742.
(13) Decanoyl-CoA <=> trans-Dec-2-enoyl-CoA. Decanoyl-CoA + FAD <=> trans-Dec-2-enoyl-CoA + FADH2 (R04754, EC 1.3.3.6, 1.3.8.7). Catalysed by acyl-CoA oxidase: FOB82_05775; acyl-CoA dehydrogenase: FOB82_04035, FOB82_08430.
(14) trans-Dec-2-enoyl-CoA <=> (S)-Hydroxydecanoyl-CoA. (S)-Hydroxydecanoyl-CoA <=> trans-Dec-2-enoyl-CoA + H2O (R04744, EC 4.2.1.17). Catalysed by enoyl-CoA hydratase: FOB82_03395; 3-hydroxyacyl-CoA dehydrogenase / enoyl-CoA hydratase / 3-hydroxybutyryl-CoA epimerase: FOB82_04785.
(15) (S)-Hydroxydecanoyl-CoA <=> 3-Oxodecanoyl-CoA. Reaction R04743.
(16) 3-Oxodecanoyl-CoA <=> Octanoyl-CoA + Acetyl-CoA. Reaction R03778.
(17) Octanoyl-CoA <=> trans-Oct-2-enoyl-CoA. Octanoyl-CoA + FAD <=> trans-Oct-2-enoyl-CoA + FADH2 (R03777, EC 1.3.3.6, 1.3.8.7). Catalysed by acyl-CoA oxidase: FOB82_05775; acyl-CoA dehydrogenase: FOB82_04035, FOB82_08430.
(18) trans-Oct-2-enoyl-CoA <=> (S)-3-Hydroxyoctanoyl-CoA. (S)-3-Hydroxyoctanoyl-CoA <=> trans-Oct-2-enoyl-CoA + H2O (R04746, EC 4.2.1.17). Catalysed by enoyl-CoA hydratase: FOB82_03395; 3-hydroxyacyl-CoA dehydrogenase / enoyl-CoA hydratase / 3-hydroxybutyryl-CoA epimerase: FOB82_04785.
(19) (S)-3-Hydroxyoctanoyl-CoA <=> 3-Oxooctanoyl-CoA. (S)-3-Hydroxyoctanoyl-CoA + NAD+ <=> 3-Oxooctanoyl-CoA + NADH + H+ (R04745, EC 1.1.1.35). Catalysed by 3-hydroxyacyl-CoA dehydrogenase / enoyl-CoA hydratase / 3-hydroxybutyryl-CoA epimerase: FOB82_04785.
(20) 3-Oxooctanoyl-CoA <=> Hexanoyl-CoA + Acetyl-CoA. Reaction R04747.
